EMBL GEMs Helicobacter macacae MIT 99 5501: Pentose phosphate pathway
Organism: Helicobacter macacae MIT 99 5501
5 reactions and 4 genes.
The model file names no subsystems; reactions are grouped by the subsystem or pathway that their identifiers have in BiGG, VMH, KEGG or MetaCyc, so a group may be only a fragment of its pathway.

reaction | equation | compartment | EC | gene rule | PMID
RPI: Ribose-5-phosphate isomerase | Alpha-D-Ribose 5-phosphate <-> D-Ribulose 5-phosphate | cytosol | 5.3.1.6 | WP_023927033.1 | -
RPE: Ribulose 5-phosphate 3-epimerase | D-Ribulose 5-phosphate <-> D-Xylulose 5-phosphate | cytosol | 5.1.3.1 | WP_023928223.1 | -
TKT1: Transketolase | Alpha-D-Ribose 5-phosphate + D-Xylulose 5-phosphate <-> Glyceraldehyde 3-phosphate + Sedoheptulose 7-phosphate | cytosol | 2.2.1.1 | WP_023927791.1 | -
TALA: Transaldolase | Glyceraldehyde 3-phosphate + Sedoheptulose 7-phosphate <-> D-Erythrose 4-phosphate + D-Fructose 6-phosphate | cytosol | 2.2.1.2 | WP_023927858.1 | -
TKT2: Transketolase | D-Erythrose 4-phosphate + D-Xylulose 5-phosphate <-> D-Fructose 6-phosphate + Glyceraldehyde 3-phosphate | cytosol | 2.2.1.1 | WP_023927791.1 | -

Genes: WP_023928223.1, WP_023927033.1, WP_023927858.1, WP_023927791.1